One subsystem of mergedModel (LewisLabUCSD/celegans_reconciliation), a genome-scale metabolic model of Caenorhabditis elegans: 240 reactions and 1 gene.

reaction | equation | compartment | EC | gene rule | PMID
H2O exchange | H2O <-> | extracellular space | - | NA | -
O2 exchange | O2 <-> | extracellular space | - | NA | -
Phosphate exchange | Phosphate <-> | extracellular space | - | NA | -
CO2 exchange | CO2 -> | extracellular space | - | NA | -
Peptide exchange | Peptide -> | extracellular space | - | NA | -
Ammonium exchange | Ammonium -> | extracellular space | - | NA | -
Flavin adenine dinucleotide oxidized exchange | Flavin adenine dinucleotide oxidized -> | extracellular space | - | NA | -
S-Adenosyl-L-methionine exchange | S-Adenosyl-L-methionine -> | extracellular space | - | NA | -
Pyruvate exchange | Pyruvate -> | extracellular space | - | NA | -
L-Glutamate exchange | L-glutamate -> | extracellular space | - | NA | -
2-Oxoglutarate exchange | 2-Oxoglutarate -> | extracellular space | - | NA | -
Hydrogen peroxide exchange | Hydrogen peroxide -> | extracellular space | - | NA | -
D-Glucose exchange | Beta-D-glucose -> | extracellular space | - | NA | -
Protoheme exchange | Protoheme -> | extracellular space | - | NA | -
Acetate exchange | Acetate -> | extracellular space | - | NA | -
Glycine exchange | Glycine -> | extracellular space | - | NA | -
L-Alanine exchange | L-Alanine -> | extracellular space | - | NA | -
Succinate exchange | Succinate -> | extracellular space | - | NA | -
L-Lysine exchange | L-lysine -> | extracellular space | - | NA | -
L-Aspartate exchange | L-Aspartate -> | extracellular space | - | NA | -
Adenosine 3',5'-bisphosphate exchange | Adenosine 3,5-bisphosphate -> | extracellular space | - | NA | -
Formate exchange | Formate -> | extracellular space | - | NA | -
Sulfate exchange | Sulfate -> | extracellular space | - | NA | -
FMN exchange | FMN -> | extracellular space | - | NA | -
L-Arginine exchange | L-Arginine -> | extracellular space | - | NA | -
L-Glutamine exchange | L-glutamine -> | extracellular space | - | NA | -
L-Serine exchange | L-serine -> | extracellular space | - | NA | -
Thiamine diphosphate exchange | Thiamine diphosphate -> | extracellular space | - | NA | -
L-Ascorbate exchange | L-Ascorbate -> | extracellular space | - | NA | -
L-Methionine exchange | L-methionine -> | extracellular space | - | NA | -
Ornithine exchange | Ornithine -> | extracellular space | - | NA | -
L-Tryptophan exchange | L-tryptophan -> | extracellular space | - | NA | -
L-Phenylalanine exchange | phenylalanine -> | extracellular space | - | NA | -
H+ exchange | H+ -> | extracellular space | - | NA | -
L-Tyrosine exchange | L-tyrosine -> | extracellular space | - | NA | -
Acetaldehyde exchange | Acetaldehyde -> | extracellular space | - | NA | -
Urea exchange | Urea -> | extracellular space | - | NA | -
Sucrose exchange | Sucrose -> | extracellular space | - | NA | -
D-Fructose exchange | D-Fructose -> | extracellular space | - | NA | -
L-Cysteine exchange | L-cysteine -> | extracellular space | - | NA | -
beta-Alanine exchange | beta-Alanine -> | extracellular space | - | NA | -
5,6,7,8-Tetrahydrofolate exchange | 5,6,7,8-Tetrahydrofolate -> | extracellular space | - | NA | -
Uracil exchange | Uracil -> | extracellular space | - | NA | -
Choline exchange | Choline -> | extracellular space | - | NA | -
Glycerol exchange | Glycerol -> | extracellular space | - | NA | -
D-Ribose exchange | D-Ribose -> | extracellular space | - | NA | -
Fumarate exchange | Fumarate -> | extracellular space | - | NA | -
L-Leucine exchange | L-leucine -> | extracellular space | - | NA | -
D-Galactose exchange | D-Galactose -> | extracellular space | - | NA | -
Oxidized glutathione exchange | Oxidized glutathione -> | extracellular space | - | NA | -
Methanol exchange | Methanol -> | extracellular space | - | NA | -
D-Alanine exchange | D-Alanine -> | extracellular space | - | NA | -
Putrescine exchange | Putrescine -> | extracellular space | - | NA | -
L-Histidine exchange | L-histidine -> | extracellular space | - | NA | -
myo-Inositol exchange | myo-Inositol -> | extracellular space | - | NA | -
N-acetylglucosamine uptake | N-Acetyl-D-glucosamine -> | extracellular space | - | NA | -
Adenine exchange | Adenine -> | extracellular space | - | NA | -
L-Proline exchange | L-proline -> | extracellular space | - | NA | -
L-Malate exchange | L-Malate -> | extracellular space | - | NA | -
L-Asparagine exchange | L-Asparagine -> | extracellular space | - | NA | -
Nicotinamide exchange | Nicotinamide -> | extracellular space | - | NA | -
Phosphatidylcholine exchange | Phosphatidylcholine -> | extracellular space | - | NA | -
Citrate exchange | Citrate -> | extracellular space | - | NA | -
D-Mannose exchange | D-Mannose -> | extracellular space | - | NA | -
Glycolate exchange | glycolate -> | extracellular space | - | NA | -
Propionate (n-C3:0) exchange | Propionate (n-C3:0) -> | extracellular space | - | NA | -
Acetoacetate exchange | Acetoacetate -> | extracellular space | - | NA | -
Thymine exchange | Thymine -> | extracellular space | - | NA | -
D-Xylose exchange | D-xylose -> | extracellular space | - | NA | -
L-Valine exchange | L-valine -> | extracellular space | - | NA | -
Cellobiose exchange | Cellobiose -> | extracellular space | - | NA | -
L-Lactate exchange | L-lactate -> | extracellular space | - | NA | -
Cholesterol exchange | Cholesterol -> | extracellular space | - | NA | -
L-Threonine exchange | L-threonine -> | extracellular space | - | NA | -
D-Glucuronate exchange | D-Glucuronate -> | extracellular space | - | NA | -
adenosylcobalamin exchange/defecation | Adenosylcobalamin -> | extracellular space | - | NA | -
Maltose exchange | Maltose -> | extracellular space | - | NA | -
Adenosine exchange | Adenosine -> | extracellular space | - | NA | -
Thymidine exchange | Thymidine -> | extracellular space | - | NA | -
arachidonic acid exchange | arachidonic acid -> | extracellular space | - | NA | -
potassium exchange | potassium -> | extracellular space | - | NA | -
Guanine exchange | Guanine -> | extracellular space | - | NA | -
Lactose exchange | Lactose -> | extracellular space | - | NA | -
Taurine exchange | Taurine -> | extracellular space | - | NA | -
Hexadecanoate (n-C16:0) exchange | Hexadecanoate (n-C16:0) -> | extracellular space | - | NA | -
pyridoxal exchange/defecation | Pyridoxal -> | extracellular space | - | NA | -
Nicotinate exchange | Nicotinate -> | extracellular space | - | NA | -
riboflavin exchange | Riboflavin -> | extracellular space | - | NA | -
D-Lactate exchange | D-Lactate -> | extracellular space | - | NA | -
gluconate uptake | D-Gluconate -> | extracellular space | - | NA | -
L-Arabinose exchange | L-Arabinose -> | extracellular space | - | NA | -
Hypoxanthine exchange | Hypoxanthine -> | extracellular space | - | NA | -
Glycolaldehyde exchange | Glycolaldehyde -> | extracellular space | - | NA | -
Bicarbonate exchange | Bicarbonate -> | extracellular space | - | NA | -
Inosine exchange | Inosine -> | extracellular space | - | NA | -
Uridine exchange | Uridine -> | extracellular space | - | NA | -
ADPribose exchange | ADPribose -> | extracellular space | - | NA | -
pyridoxine exchange/defecation | Pyridoxine -> | extracellular space | - | NA | -
Spermidine exchange | Spermidine -> | extracellular space | - | NA | -
L-Carnitine exchange | L-Carnitine -> | extracellular space | - | NA | -
Thiosulfate exchange | Thiosulfate -> | extracellular space | - | NA | -
D-Glucosamine exchange | D-Glucosamine -> | extracellular space | - | NA | -
Deoxyguanosine exchange | Deoxyguanosine -> | extracellular space | - | NA | -
4-Aminobutanoate exchange | 4-Aminobutanoate -> | extracellular space | - | NA | -
Phosphatidylethanolamine exchange | Phosphatidylethanolamine -> | extracellular space | - | NA | -
D-Glucosamine 6-phosphate exchange | D-Glucosamine 6-phosphate -> | extracellular space | - | NA | -
3,4-Dihydroxy-L-phenylalanine exchange | 3,4-Dihydroxy-L-phenylalanine -> | extracellular space | - | NA | -
Urate exchange | Urate -> | extracellular space | - | NA | -
thiamine exchange | Thiamin -> | extracellular space | - | NA | -
Xylitol exchange | Xylitol -> | extracellular space | - | NA | -
Xanthine exchange | Xanthine -> | extracellular space | - | NA | -
Guanosine exchange | Guanosine -> | extracellular space | - | NA | -
Histamine exchange | Histamine -> | extracellular space | - | NA | -
D-Aspartate exchange | D-Aspartate -> | extracellular space | - | NA | -
L-Isoleucine exchange | L-isoleucine -> | extracellular space | - | NA | -
N2-Acetyl-L-ornithine exchange | N-acetyl-L-ornithine -> | extracellular space | - | NA | -
5-Methyltetrahydrofolate exchange | 5-Methyltetrahydrofolate -> | extracellular space | - | NA | -
NMN exchange | NMN -> | extracellular space | - | NA | -
dTTP exchange | dTTP -> | extracellular space | - | NA | -
Ethanol exchange | Ethanol -> | extracellular space | - | NA | -
Retinol exchange | all-trans-retinol -> | extracellular space | - | NA | -
Cytidine exchange | Cytidine -> | extracellular space | - | NA | -
Bilirubin exchange | Bilirubin -> | extracellular space | - | NA | -
Folate exchange | Folate -> | extracellular space | - | NA | -
Androsterone exchange | Androsterone -> | extracellular space | - | NA | -
Deoxyuridine exchange | Deoxyuridine -> | extracellular space | - | NA | -
L-Arabinitol exchange | L-Arabinitol -> | extracellular space | - | NA | -
pyridoxamine exchange/defecation | Pyridoxamine -> | extracellular space | - | NA | -
Testosterone exchange | Testosterone -> | extracellular space | - | NA | -
Methylglyoxal exchange | Methylglyoxal -> | extracellular space | - | NA | -
Norepinephrine exchange | Norepinephrine -> | extracellular space | - | NA | -
Deoxyadenosine exchange | Deoxyadenosine -> | extracellular space | - | NA | -
trimethylamine exchange | trimethylamine -> | extracellular space | - | NA | -
cAMP exchange | cAMP -> | extracellular space | - | NA | -
Propylene glycol exchange | Propylene glycol -> | extracellular space | - | NA | -
Prostaglandin E2 exchange | Prostaglandin E2 -> | extracellular space | - | NA | -
4-Hydroxyphenylacetate exchange | 4-Hydroxyphenylacetate -> | extracellular space | - | NA | -
5-Hydroxy-L-tryptophan exchange | 5-Hydroxy-L-tryptophan -> | extracellular space | - | NA | -
Cholate exchange | Cholate -> | extracellular space | - | NA | -
Prostaglandin D2 exchange | Prostaglandin D2 -> | extracellular space | - | NA | -
Chloride exchange | Chloride -> | extracellular space | - | NA | -
Superoxide anion exchange | Superoxide anion -> | extracellular space | - | NA | -
Iodide exchange | Iodide -> | extracellular space | - | NA | -
Glycine betaine exchange | Glycine betaine -> | extracellular space | - | NA | -
Spermine exchange | Spermine -> | extracellular space | - | NA | -
Retinoate exchange | Retinoate -> | extracellular space | - | NA | -
Serotonin exchange | Serotonin -> | extracellular space | - | NA | -
D-Sorbitol exchange | D-Sorbitol -> | extracellular space | - | NA | -
D-Glucarate exchange | D-Glucarate -> | extracellular space | - | NA | -
cobalamin exchange/defecation | Cob(I)alamin -> | extracellular space | - | NA | -
pantothenic acid uptake | (R)-pantothenate -> | extracellular space | - | NA | -
Deoxycytidine exchange | Deoxycytidine -> | extracellular space | - | NA | -
alpha-Ketoglutaramate exchange | alpha-Ketoglutaramate -> | extracellular space | - | NA | -
3',5'-Cyclic GMP exchange | 3,5-Cyclic GMP -> | extracellular space | - | NA | -
Indole-3-acetate exchange | Indole-3-acetate -> | extracellular space | - | NA | -
O-Acetyl-L-serine exchange | O-Acetyl-L-serine -> | extracellular space | - | NA | -
Trehalose exchange | Trehalose -> | extracellular space | - | NA | -
Sphinganine 1-phosphate exchange | Sphinganine 1-phosphate -> | extracellular space | - | NA | -
N-Acetyl-D-galactosamine exchange | N-Acetyl-D-galactosamine -> | extracellular space | - | NA | -
D-3-Amino-isobutanoate exchange | D-3-Amino-isobutanoate -> | extracellular space | - | NA | -
Hydrogen cyanide exchange | Hydrogen cyanide -> | extracellular space | - | NA | -
hydroxide ion exchange | hydroxide ion -> | extracellular space | - | NA | -
Sodium exchange | Sodium -> | extracellular space | - | NA | -
Cys-Gly exchange | Cys-Gly -> | extracellular space | - | NA | -
octadecanoate (n-C18:0) exchange | octadecanoate (n-C18:0) -> | extracellular space | - | NA | -
linoleic acid (all cis C18:2) n-6 exchange | linoleic acid (all cis C18:2) n-6 -> | extracellular space | - | NA | -
Stachyose exchange | Stachyose -> | extracellular space | - | NA | -
Galactitol exchange | Galactitol -> | extracellular space | - | NA | -
Thiocyanate exchange | Thiocyanate -> | extracellular space | - | NA | -
Xanthosine exchange | Xanthosine -> | extracellular space | - | NA | -
Deoxyribose exchange | Deoxyribose -> | extracellular space | - | NA | -
glycocholate exchange | glycocholate -> | extracellular space | - | NA | -
Acetylcholine exchange | Acetylcholine -> | extracellular space | - | NA | -
sedoheptulose exchange | sedoheptulose -> | extracellular space | - | NA | -
beta-Carotene exchange | beta-Carotene -> | extracellular space | - | NA | -
Peptidyl-L-lysine exchange | Peptidyl-L-lysine -> | extracellular space | - | NA | -
Histone-L-Lysine exchange | Histone-L-Lysine -> | extracellular space | - | NA | -
Xanthurenic acid exchange | Xanthurenic acid -> | extracellular space | - | NA | -
2-Phenylacetamide exchange | 2-Phenylacetamide -> | extracellular space | - | NA | -
beta cyanoalanine exchange | Beta cyanoalanine -> | extracellular space | - | NA | -
2-hydroxyglutarate exchange | (S)-2-Hydroxyglutarate -> | extracellular space | - | NA | -
Phosphatidylserine exchange | Phosphatidylserine -> | extracellular space | - | NA | -
enol-Phenylpyruvate exchange | enol-Phenylpyruvate -> | extracellular space | - | NA | -
1-Methylnicotinamide exchange | 1-Methylnicotinamide -> | extracellular space | - | NA | -
Ceramide 1-phosphate exchange | ceramide 1-phosphate -> | extracellular space | - | NA | -
(S)-3-Hydroxybutanoate exchange | (S)-3-Hydroxybutanoate -> | extracellular space | - | NA | -
globoside  exchange | globoside -> | extracellular space | - | NA | -
L-3-Amino-isobutanoate exchange | L-3-Amino-isobutanoate -> | extracellular space | - | NA | -
5-Formyltetrahydrofolate exchange | 5-Formyltetrahydrofolate -> | extracellular space | - | NA | -
sphingosylphosphorylcholine  exchange | sphingosylphosphorylcholine -> | extracellular space | - | NA | -
Dopamine exchange | Dopamine -> | extracellular space | - | NA | -
5alpha-Dihydrotestosterone exchange | 5alpha-Dihydrotestosterone -> | extracellular space | - | NA | -
Octopamine exchange | Octopamine -> | extracellular space | - | NA | -
taurocholic acid exchange | taurocholic acid -> | extracellular space | - | NA | -
N-Methylhistamine exchange | N-Methylhistamine -> | extracellular space | - | NA | -
Phenethylamine exchange | Phenethylamine -> | extracellular space | - | NA | -
Selenomethionine exchange | L-Selenomethionine -> | extracellular space | - | NA | -
Melibiose exchange | Melibiose -> | extracellular space | - | NA | -
Dehydroascorbate exchange | Dehydroascorbate -> | extracellular space | - | NA | -
Deoxyinosine exchange | Deoxyinosine -> | extracellular space | - | NA | -
L-Allo-threonine exchange | L-Allo-threonine -> | extracellular space | - | NA | -
3,4-Dihydroxyphenylethyleneglycol exchange | 3,4-Dihydroxyphenylethyleneglycol -> | extracellular space | - | NA | -
5-Hydroxyindoleacetate exchange | 5-Hydroxyindoleacetate -> | extracellular space | - | NA | -
Selenite exchange | Selenite -> | extracellular space | - | NA | -
Selenocysteine exchange | Selenocysteine -> | extracellular space | - | NA | -
Selenate exchange | Selenate -> | extracellular space | - | NA | -
Bilirubin beta-diglucuronide exchange | Bilirubin beta-diglucuronide -> | extracellular space | - | NA | -
3-Methylimidazoleacetic acid exchange | 3-Methylimidazoleacetic acid -> | extracellular space | - | NA | -
2-Hydroxyphenylacetate exchange | 2-Hydroxyphenylacetate -> | extracellular space | - | NA | -
2-Hydroxybutyrate exchange | 2-Hydroxybutyrate -> | extracellular space | - | NA | -
Sphingosine 1-phosphate exchange | Sphingosine 1-phosphate -> | extracellular space | - | NA | -
Molybdate exchange | Molybdate -> | extracellular space | - | NA | -
7-alpha,27-Dihydroxycholesterol exchange | 7-alpha,27-Dihydroxycholesterol -> | extracellular space | - | NA | -
tetradecanoate (n-C14:0) exchange | tetradecanoate (n-C14:0) -> | extracellular space | - | NA | -
retinoyl glucuronide exchange | retinoyl glucuronide -> | extracellular space | - | NA | -
androsterone glucuronide exchange | androsterone glucuronide -> | extracellular space | - | NA | -
L-sulfolactate exchange | L-sulfolactate -> | extracellular space | - | NA | -
Fe2+ exchange | Fe2+ -> | extracellular space | - | NA | -
7-alpha,25-Dihydroxycholesterol exchange | 7-alpha,25-Dihydroxycholesterol -> | extracellular space | - | NA | -
cholestenoate exchange | 7alpha-Hydroxy-3-oxo-4-cholestenoate -> | extracellular space | - | NA | -
1-Acyl-sn-glycero-3-phosphoserine exchange | 1-Acyl-sn-glycero-3-phosphoserine -> | extracellular space | - | NA | -
1-Acyl-sn-glycero-3-phosphoglycerol exchange | 1-Acyl-sn-glycero-3-phosphoglycerol -> | extracellular space | - | NA | -
Ubiquinone-8 exchange | Ubiquinone-8 -> | extracellular space | - | NA | -
Protein component of bacterial diet exchange | Protein component of bacterial diet -> | extracellular space | - | NA | -
RNA component of bacterial diet exchange | RNA component of bacterial diet -> | extracellular space | - | NA | -
DNA component of bacterial diet exchange | DNA component of bacterial diet -> | extracellular space | - | NA | -
Peptidoglycan subunit of bacteria exchange | Peptidoglycan subunit of bacteria -> | extracellular space | - | NA | -
Lipopolysaccharide (bacteria) exchange | Lipopolysaccharide (bacteria) -> | extracellular space | - | NA | -
KDO(2)-lipid (A) exchange | KDO(2)-lipid (A) (bacteria) -> | extracellular space | - | NA | -
Outer section of lipopolysaccharide (bacteria) exchange | Outer section of lipopolysaccharide (bacteria) -> | extracellular space | - | NA | -
Phosphatidylethanolamine (bacteria) exchange | Phosphatidylethanolamine (bacteria) -> | extracellular space | - | NA | -
Phosphatidylglycerol (bacteria) exchange | Phosphatidylglycerol (bacteria) -> | extracellular space | - | NA | -
Phosphatidylserine (bacteria) exchange | Phosphatidylserine (bacteria) -> | extracellular space | - | NA | -
Cardiolipin (bacteria) exchange | Cardiolipin (bacteria) -> | extracellular space | - | NA | -
glycogen exchange | glycogen (bacteria) -> | extracellular space | - | NA | -
Soluble pool in bacterial diet exchange | Soluble pool in bacterial diet -> | extracellular space | - | NA | -
Vaccenic acid exchange | Vaccenic acid -> | extracellular space | - | NA | -
3-mercaptolactate-cysteine disulfide exchange | 3-mercaptolactate-cysteine disulfide -> | extracellular space | - | NA | -
phospholipid component of E. coli diet exchange | phospholipid component of E. coli diet -> | extracellular space | - | NA | -
Random peptide (special aminoacid carrier) exchange | Random peptide (special aminoacid carrier) -> | extracellular space | - | NA | -

Subsystem: Exchange with the environment